Folate Metabolism in Pseudomonas putida KT2440
Subsystem of cdm-EX_zn2_e1-no_metals_zincContext_Model (extrevaro/e-merlin), a genome-scale metabolic model of Pseudomonas putida KT2440. It holds 8 reactions and 17 genes.
The model file names no subsystems; reactions are grouped by the subsystem or pathway that their identifiers have in BiGG, VMH, KEGG or MetaCyc, so a group may be only a fragment of its pathway.

- Glycolaldehyde + H2O + NAD+ → 2 H+ + Glycolate C2H3O3 + NADH in the cytosol. Glycolaldehyde dehydrogenase (EC 1.2.1.21), encoded by PP_0545 or PP_2680.
- 2 Amino 4 hydroxy 6 hydroxymethyl 7 8 dihydropteridine C7H9N5O2 + ATP C10H12N5O13P3 → 2 Amino 4 hydroxy 6 hydroxymethyl 7 8 dihydropteridine diphosphate C7H8N5O8P2 + AMP C10H12N5O7P + H+ in the cytosol. 2-amino-4-hydroxy-6-hydroxymethyldihydropteridine diphosphokinase, encoded by PP_0393 or PP_4698.
- 5-Formyltetrahydrofolate + H+ → H2O + 5,10-Methenyltetrahydrofolate in the cytosol. Aminomethyltransferase (EC 2.1.2.10), encoded by PP_0986 or PP_5194.
- H2O + 5,10-Methenyltetrahydrofolate ⇌ 10-Formyltetrahydrofolate + H+ in the cytosol. Methenyltetrahydrofolate cyclohydrolase (EC 1.5.1.15, 3.5.4.9), encoded by PP_1945 or PP_2265.
- 10-Formyltetrahydrofolate + H2O → Formate + H+ + 5,6,7,8-Tetrahydrofolate in the cytosol. Formyltetrahydrofolate deformylase (EC 3.5.1.10), encoded by PP_0327 or PP_1367 or PP_1943.
- Glycine + NAD+ + 5,6,7,8-Tetrahydrofolate → CO2 + 5,10-Methylenetetrahydrofolate + NADH + Ammonium in the cytosol. Glycine Cleavage System (EC 1.4.4.2, 1.8.1.4, 2.1.2.10), encoded by (PP_0986 and PP_0988 and PP_0989 and PP_4187) or (PP_4187 and PP_5192 and PP_5193 and PP_5194).
- 5,10-Methylenetetrahydrofolate + NADP+ ⇌ 5,10-Methenyltetrahydrofolate + NADPH in the cytosol. Methylenetetrahydrofolate dehydrogenase (NADP) (EC 1.5.1.5), encoded by PP_1945 or PP_2265.
- 2 H+ + 5,10-Methylenetetrahydrofolate + NADH → 5-Methyltetrahydrofolate + NAD+ in the cytosol. 5,10-methylenetetrahydrofolate reductase (NADH) (EC 1.5.1.20), encoded by PP_4977.

Genes: PP_0327, PP_1367, PP_1943, PP_0545, PP_2680, PP_0986, PP_0988, PP_0989, PP_4187, PP_5192, PP_5193, PP_5194, PP_0393, PP_4698, PP_1945, PP_2265, PP_4977